ecModel_batch (SysBioChalmers/EnzymeConstrained_humanModels): Reactions with no subsystem (part 4 of 5)
Organism: Homo sapiens
1940 reactions and 1940 genes.

- 197.305 prot_pool => prot_Q5VT25 in the extracellular. draw_prot_Q5VT25, encoded by CDC42BPA.
- 57.3125 prot_pool => prot_Q5VTY9 in the extracellular. draw_prot_Q5VTY9, encoded by HHAT.
- 171.227 prot_pool => prot_Q5VYS8 in the extracellular. draw_prot_Q5VYS8, encoded by TUT7.
- 30.3944 prot_pool => prot_Q5VZY2 in the extracellular. draw_prot_Q5VZY2, encoded by PLPP4.
- 42.277 prot_pool => prot_Q5W0Z9 in the extracellular. draw_prot_Q5W0Z9, encoded by ZDHHC20.
- 82.36 prot_pool => prot_Q5XG87 in the extracellular. draw_prot_Q5XG87, encoded by TENT4A.
- 148.514 prot_pool => prot_Q5XPI4 in the extracellular. draw_prot_Q5XPI4, encoded by RNF123.
- 33.9913 prot_pool => prot_Q63HM1 in the extracellular. draw_prot_Q63HM1, encoded by AFMID.
- 152.58 prot_pool => prot_Q63HR2 in the extracellular. draw_prot_Q63HR2, encoded by TNS2.
- 57.2188 prot_pool => prot_Q643R3 in the extracellular. draw_prot_Q643R3, encoded by LPCAT4.
- 40.7128 prot_pool => prot_Q67FW5 in the extracellular. draw_prot_Q67FW5, encoded by QTGAL.
- 73.2928 prot_pool => prot_Q68CP4 in the extracellular. draw_prot_Q68CP4, encoded by HGSNAT.
- 41.9349 prot_pool => prot_Q68CQ7 in the extracellular. draw_prot_Q68CQ7, encoded by GLT8D1.
- 31.458 prot_pool => prot_Q6BCY4 in the extracellular. draw_prot_Q6BCY4, encoded by CYB5R2.
- 172.458 prot_pool => prot_Q6DT37 in the extracellular. draw_prot_Q6DT37, encoded by CDC42BPG.
- 79.2842 prot_pool => prot_Q6IA69 in the extracellular. draw_prot_Q6IA69, encoded by NADSYN1.
- 35.8916 prot_pool => prot_Q6IPT4 in the extracellular. draw_prot_Q6IPT4, encoded by CYB5R5.
- 47.5764 prot_pool => prot_Q6J9G0 in the extracellular. draw_prot_Q6J9G0, encoded by STYK1.
- 118.833 prot_pool => prot_Q6JQN1 in the extracellular. draw_prot_Q6JQN1, encoded by ACAD10.
- 87.835 prot_pool => prot_Q6NUI2 in the extracellular. draw_prot_Q6NUI2, encoded by GPAT2.
- 43.4818 prot_pool => prot_Q6NVY1 in the extracellular. draw_prot_Q6NVY1, encoded by HIBCH.
- 196.435 prot_pool => prot_Q6P0Q8 in the extracellular. draw_prot_Q6P0Q8, encoded by MAST2.
- 56.0343 prot_pool => prot_Q6P1A2 in the extracellular. draw_prot_Q6P1A2, encoded by LPCAT3.
- 163.079 prot_pool => prot_Q6P1J6 in the extracellular. draw_prot_Q6P1J6, encoded by PLB1.
- 72.0636 prot_pool => prot_Q6P1M0 in the extracellular. draw_prot_Q6P1M0, encoded by SLC27A4.
- 56.0938 prot_pool => prot_Q6P4F1 in the extracellular. draw_prot_Q6P4F1, encoded by POFUT3.
- 99.42 prot_pool => prot_Q6P5Z2 in the extracellular. draw_prot_Q6P5Z2, encoded by PKN3.
- 69.56 prot_pool => prot_Q6P9A2 in the extracellular. draw_prot_Q6P9A2, encoded by GALNT18.
- 71.1076 prot_pool => prot_Q6PCB7 in the extracellular. draw_prot_Q6PCB7, encoded by SLC27A1.
- 70.4408 prot_pool => prot_Q6PCE3 in the extracellular. draw_prot_Q6PCE3, encoded by PGM2L1.
- 159.52 prot_pool => prot_Q6PFW1 in the extracellular. draw_prot_Q6PFW1, encoded by PPIP5K1.
- 53.4442 prot_pool => prot_Q6PHR2 in the extracellular. draw_prot_Q6PHR2, encoded by ULK3.
- 31.5571 prot_pool => prot_Q6PII5 in the extracellular. draw_prot_Q6PII5, encoded by HAGHL.
- 56.0272 prot_pool => prot_Q6PIY7 in the extracellular. draw_prot_Q6PIY7, encoded by TENT2.
- 24.5854 prot_pool => prot_Q6PKH6 in the extracellular. draw_prot_Q6PKH6, encoded by DHRS4L2.
- 25.9594 prot_pool => prot_Q6PRD7 in the extracellular. draw_prot_Q6PRD7, encoded by CEMP1.
- 37.454 prot_pool => prot_Q6SA08 in the extracellular. draw_prot_Q6SA08, encoded by TSSK4.
- 105.789 prot_pool => prot_Q6UB35 in the extracellular. draw_prot_Q6UB35, encoded by MTHFD1L.
- 69.6518 prot_pool => prot_Q6UVY6 in the extracellular. draw_prot_Q6UVY6, encoded by MOXD1.
- 60.2538 prot_pool => prot_Q6UWM9 in the extracellular. draw_prot_Q6UWM9, encoded by UGT2A3.
- 48.9197 prot_pool => prot_Q6UWP7 in the extracellular. draw_prot_Q6UWP7, encoded by LCLAT1.
- 74.1574 prot_pool => prot_Q6UWU2 in the extracellular. draw_prot_Q6UWU2, encoded by GLB1L.
- 43.7511 prot_pool => prot_Q6UX72 in the extracellular. draw_prot_Q6UX72, encoded by B3GNT9.
- 30.1756 prot_pool => prot_Q6UX98 in the extracellular. draw_prot_Q6UX98, encoded by ZDHHC24.
- 57.3587 prot_pool => prot_Q6VVX0 in the extracellular. draw_prot_Q6VVX0, encoded by CYP2R1.
- 61.1112 prot_pool => prot_Q6XPS3 in the extracellular. draw_prot_Q6XPS3, encoded by TPTE2.
- 57.578 prot_pool => prot_Q6XQN6 in the extracellular. draw_prot_Q6XQN6, encoded by NAPRT.
- 105.205 prot_pool => prot_Q6XUX3 in the extracellular. draw_prot_Q6XUX3, encoded by DSTYK.
- 28.3681 prot_pool => prot_Q6Y1H2 in the extracellular. draw_prot_Q6Y1H2, encoded by HACD2.
- 56.5633 prot_pool => prot_Q6Y288 in the extracellular. draw_prot_Q6Y288, encoded by B3GLCT.
- 10.5288 prot_pool => prot_Q6YFQ2 in the extracellular. draw_prot_Q6YFQ2, encoded by COX6B2.
- 51.3998 prot_pool => prot_Q6YP21 in the extracellular. draw_prot_Q6YP21, encoded by KYAT3.
- 42.7479 prot_pool => prot_Q6ZMB0 in the extracellular. draw_prot_Q6ZMB0, encoded by B3GNT6.
- 44.8894 prot_pool => prot_Q6ZMG9 in the extracellular. draw_prot_Q6ZMG9, encoded by CERS6.
- 56.5567 prot_pool => prot_Q6ZNC8 in the extracellular. draw_prot_Q6ZNC8, encoded by MBOAT1.
- 18.1617 prot_pool => prot_Q6ZNR0 in the extracellular. draw_prot_Q6ZNR0, encoded by TMEM91.
- 59.1555 prot_pool => prot_Q6ZS86 in the extracellular. draw_prot_Q6ZS86, encoded by GK5.
- 146.75 prot_pool => prot_Q6ZVD8 in the extracellular. draw_prot_Q6ZVD8, encoded by PHLPP2.
- 60.7236 prot_pool => prot_Q6ZWL3 in the extracellular. draw_prot_Q6ZWL3, encoded by CYP4V2.
- 59.5261 prot_pool => prot_Q6ZWT7 in the extracellular. draw_prot_Q6ZWT7, encoded by MBOAT2.
- 87.2826 prot_pool => prot_Q709F0 in the extracellular. draw_prot_Q709F0, encoded by ACAD11.
- 105.382 prot_pool => prot_Q75T13 in the extracellular. draw_prot_Q75T13, encoded by PGAP1.
- 158.215 prot_pool => prot_Q76I76 in the extracellular. draw_prot_Q76I76, encoded by SSH2.
- 116.513 prot_pool => prot_Q76KP1 in the extracellular. draw_prot_Q76KP1, encoded by B4GALNT4.
- 87.9101 prot_pool => prot_Q7KZI7 in the extracellular. draw_prot_Q7KZI7, encoded by MARK2.
- 59.4731 prot_pool => prot_Q7L1T6 in the extracellular. draw_prot_Q7L1T6, encoded by CYB5R4.
- 60.2073 prot_pool => prot_Q7L5N7 in the extracellular. draw_prot_Q7L5N7, encoded by LPCAT2.
- 116.069 prot_pool => prot_Q7L7X3 in the extracellular. draw_prot_Q7L7X3, encoded by TAOK1.
- 64.9256 prot_pool => prot_Q7LFX5 in the extracellular. draw_prot_Q7LFX5, encoded by CHST15.
- 40.736 prot_pool => prot_Q7LG56 in the extracellular. draw_prot_Q7LG56, encoded by RRM2B.
- 41.8808 prot_pool => prot_Q7LGA3 in the extracellular. draw_prot_Q7LGA3, encoded by HS2ST1.
- 54.7056 prot_pool => prot_Q7LGC8 in the extracellular. draw_prot_Q7LGC8, encoded by CHST3.
- 125.429 prot_pool => prot_Q7Z2Z2 in the extracellular. draw_prot_Q7Z2Z2, encoded by EFL1.
- 55.4347 prot_pool => prot_Q7Z3B4 in the extracellular. draw_prot_Q7Z3B4, encoded by NUP54.
- 61.9867 prot_pool => prot_Q7Z449 in the extracellular. draw_prot_Q7Z449, encoded by CYP2U1.
- 8.12864 prot_pool => prot_Q7Z4L0 in the extracellular. draw_prot_Q7Z4L0, encoded by COX8C.
- 25.9128 prot_pool => prot_Q7Z4W1 in the extracellular. draw_prot_Q7Z4W1, encoded by DCXR.
- 34.2882 prot_pool => prot_Q7Z5J1 in the extracellular. draw_prot_Q7Z5J1, encoded by HSD11B1L.
- 43.3958 prot_pool => prot_Q7Z7M8 in the extracellular. draw_prot_Q7Z7M8, encoded by B3GNT8.
- 106.265 prot_pool => prot_Q7Z7M9 in the extracellular. draw_prot_Q7Z7M9, encoded by GALNT5.
- 75.3883 prot_pool => prot_Q86SF2 in the extracellular. draw_prot_Q86SF2, encoded by GALNT7.
- 74.8058 prot_pool => prot_Q86SG6 in the extracellular. draw_prot_Q86SG6, encoded by NEK8.
- 37.6101 prot_pool => prot_Q86SK9 in the extracellular. draw_prot_Q86SK9, encoded by SCD5.
- 38.6572 prot_pool => prot_Q86SQ9 in the extracellular. draw_prot_Q86SQ9, encoded by DHDDS.
- 68.9913 prot_pool => prot_Q86SR1 in the extracellular. draw_prot_Q86SR1, encoded by GALNT10.
- 29.4695 prot_pool => prot_Q86T03 in the extracellular. draw_prot_Q86T03, encoded by PIP4P1.
- 50.1993 prot_pool => prot_Q86TP1 in the extracellular. draw_prot_Q86TP1, encoded by PRUNE1.
- 87.6602 prot_pool => prot_Q86UE8 in the extracellular. draw_prot_Q86UE8, encoded by TLK2.
- 52.0706 prot_pool => prot_Q86UL3 in the extracellular. draw_prot_Q86UL3, encoded by GPAT4.
- 54.9941 prot_pool => prot_Q86UX6 in the extracellular. draw_prot_Q86UX6, encoded by STK32C.
- 27.1936 prot_pool => prot_Q86UY6 in the extracellular. draw_prot_Q86UY6, encoded by NAA40.
- 63.4192 prot_pool => prot_Q86UY8 in the extracellular. draw_prot_Q86UY8, encoded by NT5DC3.
- 75.1434 prot_pool => prot_Q86V21 in the extracellular. draw_prot_Q86V21, encoded by AACS.
- 35.8909 prot_pool => prot_Q86V86 in the extracellular. draw_prot_Q86V86, encoded by PIM3.
- 20.1087 prot_pool => prot_Q86V88 in the extracellular. draw_prot_Q86V88, encoded by MDP1.
- 63.4708 prot_pool => prot_Q86VD9 in the extracellular. draw_prot_Q86VD9, encoded by PIGZ.
- 70.6821 prot_pool => prot_Q86VQ6 in the extracellular. draw_prot_Q86VQ6, encoded by TXNRD3.
- 49.2072 prot_pool => prot_Q86VZ5 in the extracellular. draw_prot_Q86VZ5, encoded by SGMS1.
- 55.2493 prot_pool => prot_Q86WK7 in the extracellular. draw_prot_Q86WK7, encoded by AMIGO3.
- 91.7836 prot_pool => prot_Q86X52 in the extracellular. draw_prot_Q86X52, encoded by CHSY1.
- 21.6198 prot_pool => prot_Q86XF0 in the extracellular. draw_prot_Q86XF0, encoded by DHFR2.
- 32.6948 prot_pool => prot_Q86XI6 in the extracellular. draw_prot_Q86XI6, encoded by PPP1R3B.
- 134.864 prot_pool => prot_Q86XP1 in the extracellular. draw_prot_Q86XP1, encoded by DGKH.
- 58.1398 prot_pool => prot_Q86Y07 in the extracellular. draw_prot_Q86Y07, encoded by VRK2.
- 14.8519 prot_pool => prot_Q86Y39 in the extracellular. draw_prot_Q86Y39, encoded by NDUFA11.
- 52.1128 prot_pool => prot_Q86Y97 in the extracellular. draw_prot_Q86Y97, encoded by KMT5C.
- 44.1283 prot_pool => prot_Q86YH6 in the extracellular. draw_prot_Q86YH6, encoded by PDSS2.
- 27.0304 prot_pool => prot_Q86YN1 in the extracellular. draw_prot_Q86YN1, encoded by DOLPP1.
- 149.623 prot_pool => prot_Q86YV5 in the extracellular. draw_prot_Q86YV5, encoded by PRAG1.
- 130.842 prot_pool => prot_Q86Z02 in the extracellular. draw_prot_Q86Z02, encoded by HIPK1.
- 42.9134 prot_pool => prot_Q8IU85 in the extracellular. draw_prot_Q8IU85, encoded by CAMK1D.
- 64.05 prot_pool => prot_Q8IUC8 in the extracellular. draw_prot_Q8IUC8, encoded by GALNT13.
- 70.86 prot_pool => prot_Q8IUH4 in the extracellular. draw_prot_Q8IUH4, encoded by ZDHHC13.
- 72.6391 prot_pool => prot_Q8IUH5 in the extracellular. draw_prot_Q8IUH5, encoded by ZDHHC17.
- 49.7101 prot_pool => prot_Q8IUZ5 in the extracellular. draw_prot_Q8IUZ5, encoded by PHYKPL.
- 54.7049 prot_pool => prot_Q8IV08 in the extracellular. draw_prot_Q8IV08, encoded by PLD3.
- 52.8808 prot_pool => prot_Q8IV63 in the extracellular. draw_prot_Q8IV63, encoded by VRK3.
- 190.101 prot_pool => prot_Q8IVF5 in the extracellular. draw_prot_Q8IVF5, encoded by TIAM2.
- 46.5379 prot_pool => prot_Q8IVH4 in the extracellular. draw_prot_Q8IVH4, encoded by ENSG00000151611.
- 101.315 prot_pool => prot_Q8IVH8 in the extracellular. draw_prot_Q8IVH8, encoded by MAP4K3.
- 42.9612 prot_pool => prot_Q8IVS2 in the extracellular. draw_prot_Q8IVS2, encoded by MCAT.
- 55.2524 prot_pool => prot_Q8IVS8 in the extracellular. draw_prot_Q8IVS8, encoded by GLYCTK.
- 54.22 prot_pool => prot_Q8IW41 in the extracellular. draw_prot_Q8IW41, encoded by MAPKAPK5.
- 164.899 prot_pool => prot_Q8IWU2 in the extracellular. draw_prot_Q8IWU2, encoded by LMTK2.
- 52.2635 prot_pool => prot_Q8IX04 in the extracellular. draw_prot_Q8IX04, encoded by UEVLD.
- 43.1818 prot_pool => prot_Q8IXJ6 in the extracellular. draw_prot_Q8IXJ6, encoded by SIRT2.
- 66.9378 prot_pool => prot_Q8IXK2 in the extracellular. draw_prot_Q8IXK2, encoded by GALNT12.
- 69.508 prot_pool => prot_Q8IXW5 in the extracellular. draw_prot_Q8IXW5, encoded by RPAP2.
- 149.994 prot_pool => prot_Q8IY17 in the extracellular. draw_prot_Q8IY17, encoded by PNPLA6.
- 45.9826 prot_pool => prot_Q8IYP9 in the extracellular. draw_prot_Q8IYP9, encoded by ZDHHC23.
- 112.694 prot_pool => prot_Q8IYT8 in the extracellular. draw_prot_Q8IYT8, encoded by ULK2.
- 85.4668 prot_pool => prot_Q8IZ52 in the extracellular. draw_prot_Q8IZ52, encoded by CHPF.
- 204.963 prot_pool => prot_Q8IZD2 in the extracellular. draw_prot_Q8IZD2, encoded by KMT2E.
- 38.6945 prot_pool => prot_Q8IZL9 in the extracellular. draw_prot_Q8IZL9, encoded by CDK20.
- 53.3881 prot_pool => prot_Q8IZN3 in the extracellular. draw_prot_Q8IZN3, encoded by ZDHHC14.
- 38.087 prot_pool => prot_Q8IZV5 in the extracellular. draw_prot_Q8IZV5, encoded by RDH10.
- 45.8729 prot_pool => prot_Q8N0V5 in the extracellular. draw_prot_Q8N0V5, encoded by GCNT2.
- 117.622 prot_pool => prot_Q8N0W3 in the extracellular. draw_prot_Q8N0W3, encoded by FCSK.
- 58.1562 prot_pool => prot_Q8N159 in the extracellular. draw_prot_Q8N159, encoded by NAGS.
- 93.4875 prot_pool => prot_Q8N1F7 in the extracellular. draw_prot_Q8N1F7, encoded by NUP93.
- 29.4429 prot_pool => prot_Q8N1Q1 in the extracellular. draw_prot_Q8N1Q1, encoded by CA13.
- 28.2724 prot_pool => prot_Q8N2A8 in the extracellular. draw_prot_Q8N2A8, encoded by PLD6.
- 45.0964 prot_pool => prot_Q8N2K0 in the extracellular. draw_prot_Q8N2K0, encoded by ABHD12.
- 38.4183 prot_pool => prot_Q8N335 in the extracellular. draw_prot_Q8N335, encoded by GPD1L.
- 89.2578 prot_pool => prot_Q8N3E9 in the extracellular. draw_prot_Q8N3E9, encoded by PLCD3.
- 40.9971 prot_pool => prot_Q8N3J5 in the extracellular. draw_prot_Q8N3J5, encoded by PPM1K.
- 34.0949 prot_pool => prot_Q8N3Y7 in the extracellular. draw_prot_Q8N3Y7, encoded by SDR16C5.
- 66.6652 prot_pool => prot_Q8N4A0 in the extracellular. draw_prot_Q8N4A0, encoded by GALNT4.
- 149.821 prot_pool => prot_Q8N4C8 in the extracellular. draw_prot_Q8N4C8, encoded by MINK1.
- 28.0809 prot_pool => prot_Q8N4L2 in the extracellular. draw_prot_Q8N4L2, encoded by PIP4P2.
- 40.14 prot_pool => prot_Q8N4Q0 in the extracellular. draw_prot_Q8N4Q0, encoded by PTGR3.
- 25.3011 prot_pool => prot_Q8N4T8 in the extracellular. draw_prot_Q8N4T8, encoded by CBR4.
- 83.605 prot_pool => prot_Q8N568 in the extracellular. draw_prot_Q8N568, encoded by DCLK2.
- 45.7517 prot_pool => prot_Q8N5B7 in the extracellular. draw_prot_Q8N5B7, encoded by CERS5.
- 40.1269 prot_pool => prot_Q8N5D6 in the extracellular. draw_prot_Q8N5D6, encoded by GBGT1.
- 55.735 prot_pool => prot_Q8N5S9 in the extracellular. draw_prot_Q8N5S9, encoded by CAMKK1.
- 47.3513 prot_pool => prot_Q8N5Z0 in the extracellular. draw_prot_Q8N5Z0, encoded by AADAT.
- 62.5715 prot_pool => prot_Q8N6G5 in the extracellular. draw_prot_Q8N6G5, encoded by CSGALNACT2.
- 39.1187 prot_pool => prot_Q8N6T7 in the extracellular. draw_prot_Q8N6T7, encoded by SIRT6.
- 40.4258 prot_pool => prot_Q8N8Y2 in the extracellular. draw_prot_Q8N8Y2, encoded by ATP6V0D2.
- 113.656 prot_pool => prot_Q8N961 in the extracellular. draw_prot_Q8N961, encoded by ABTB2.
- 46.3262 prot_pool => prot_Q8N9L9 in the extracellular. draw_prot_Q8N9L9, encoded by ACOT4.
- 54.4785 prot_pool => prot_Q8NB16 in the extracellular. draw_prot_Q8NB16, encoded by MLKL.
- 129.476 prot_pool => prot_Q8NB49 in the extracellular. draw_prot_Q8NB49, encoded by ATP11C.
- 63.9224 prot_pool => prot_Q8NBE8 in the extracellular. draw_prot_Q8NBE8, encoded by ENSG00000213160.
- 46.1887 prot_pool => prot_Q8NBL1 in the extracellular. draw_prot_Q8NBL1, encoded by POGLUT1.
- 38.9633 prot_pool => prot_Q8NBM4 in the extracellular. draw_prot_Q8NBM4, encoded by UBAC2.
- 35.9319 prot_pool => prot_Q8NBN7 in the extracellular. draw_prot_Q8NBN7, encoded by RDH13.
- 32.9354 prot_pool => prot_Q8NBQ5 in the extracellular. draw_prot_Q8NBQ5, encoded by HSD17B11.
- 47.1509 prot_pool => prot_Q8NBX0 in the extracellular. draw_prot_Q8NBX0, encoded by SCCPDH.
- 47.5763 prot_pool => prot_Q8NBZ7 in the extracellular. draw_prot_Q8NBZ7, encoded by UXS1.
- 46.6573 prot_pool => prot_Q8NCC3 in the extracellular. draw_prot_Q8NCC3, encoded by PLA2G15.
- 72.2028 prot_pool => prot_Q8NCE2 in the extracellular. draw_prot_Q8NCE2, encoded by MTMR14.
- 73.7317 prot_pool => prot_Q8NCG7 in the extracellular. draw_prot_Q8NCG7, encoded by DAGLB.
- 42.9969 prot_pool => prot_Q8NCH0 in the extracellular. draw_prot_Q8NCH0, encoded by CHST14.
- 49.6935 prot_pool => prot_Q8NCJ5 in the extracellular. draw_prot_Q8NCJ5, encoded by SPRYD3.
- 71.1579 prot_pool => prot_Q8NCL4 in the extracellular. draw_prot_Q8NCL4, encoded by GALNT6.
- 56.7031 prot_pool => prot_Q8NCR0 in the extracellular. draw_prot_Q8NCR0, encoded by B3GALNT2.
- 68.9183 prot_pool => prot_Q8NCW6 in the extracellular. draw_prot_Q8NCW6, encoded by GALNT11.
- 65.358 prot_pool => prot_Q8NE62 in the extracellular. draw_prot_Q8NE62, encoded by CHDH.
- 29.4841 prot_pool => prot_Q8NEB5 in the extracellular. draw_prot_Q8NEB5, encoded by PLPP5.
- 101.548 prot_pool => prot_Q8NEB9 in the extracellular. draw_prot_Q8NEB9, encoded by PIK3C3.
- 21.0664 prot_pool => prot_Q8NEJ0 in the extracellular. draw_prot_Q8NEJ0, encoded by DUSP18.
- 541.367 prot_pool => prot_Q8NEZ4 in the extracellular. draw_prot_Q8NEZ4, encoded by KMT2C.
- 59.151 prot_pool => prot_Q8NF37 in the extracellular. draw_prot_Q8NF37, encoded by LPCAT1.
- 65.265 prot_pool => prot_Q8NFF5 in the extracellular. draw_prot_Q8NFF5, encoded by FLAD1.
- 42.1504 prot_pool => prot_Q8NFH3 in the extracellular. draw_prot_Q8NFH3, encoded by NUP43.
- 36.7072 prot_pool => prot_Q8NFH4 in the extracellular. draw_prot_Q8NFH4, encoded by NUP37.
- 34.7737 prot_pool => prot_Q8NFH5 in the extracellular. draw_prot_Q8NFH5, encoded by NUP35.
- 83.9861 prot_pool => prot_Q8NFI3 in the extracellular. draw_prot_Q8NFI3, encoded by ENGASE.
- 47.2212 prot_pool => prot_Q8NFU5 in the extracellular. draw_prot_Q8NFU5, encoded by IPMK.
- 48.3788 prot_pool => prot_Q8NFW8 in the extracellular. draw_prot_Q8NFW8, encoded by CMAS.
- 74.1916 prot_pool => prot_Q8NG66 in the extracellular. draw_prot_Q8NG66, encoded by NEK11.
- 42.2797 prot_pool => prot_Q8NHU3 in the extracellular. draw_prot_Q8NHU3, encoded by SGMS2.
- 46.5459 prot_pool => prot_Q8TAS1 in the extracellular. draw_prot_Q8TAS1, encoded by UHMK1.
- 27.8128 prot_pool => prot_Q8TBE9 in the extracellular. draw_prot_Q8TBE9, encoded by NANP.
- 28.7883 prot_pool => prot_Q8TBF5 in the extracellular. draw_prot_Q8TBF5, encoded by PIGX.
- 47.2994 prot_pool => prot_Q8TBX8 in the extracellular. draw_prot_Q8TBX8, encoded by PIP4K2C.
- 35.3859 prot_pool => prot_Q8TC12 in the extracellular. draw_prot_Q8TC12, encoded by RDH11.
- 23.3826 prot_pool => prot_Q8TCD5 in the extracellular. draw_prot_Q8TCD5, encoded by NT5C.
- 27.7686 prot_pool => prot_Q8TCD6 in the extracellular. draw_prot_Q8TCD6, encoded by PHOSPHO2.
- 54.7437 prot_pool => prot_Q8TCG2 in the extracellular. draw_prot_Q8TCG2, encoded by PI4K2B.
- 90.9883 prot_pool => prot_Q8TCG5 in the extracellular. draw_prot_Q8TCG5, encoded by CPT1C.
- 93.6733 prot_pool => prot_Q8TCJ2 in the extracellular. draw_prot_Q8TCJ2, encoded by STT3B.
- 59.9769 prot_pool => prot_Q8TCT0 in the extracellular. draw_prot_Q8TCT0, encoded by CERK.
- 59.832 prot_pool => prot_Q8TD08 in the extracellular. draw_prot_Q8TD08, encoded by MAPK15.
- 107.167 prot_pool => prot_Q8TD19 in the extracellular. draw_prot_Q8TD19, encoded by NEK9.
- 57.9031 prot_pool => prot_Q8TD30 in the extracellular. draw_prot_Q8TD30, encoded by GPT2.
- 85.0864 prot_pool => prot_Q8TDC3 in the extracellular. draw_prot_Q8TDC3, encoded by BRSK1.
- 31.0843 prot_pool => prot_Q8TDQ7 in the extracellular. draw_prot_Q8TDQ7, encoded by GNPDA2.
- 58.051 prot_pool => prot_Q8TDR2 in the extracellular. draw_prot_Q8TDR2, encoded by STK35.
- 61.2937 prot_pool => prot_Q8TDX6 in the extracellular. draw_prot_Q8TDX6, encoded by CSGALNACT1.
- 34.5507 prot_pool => prot_Q8TDX7 in the extracellular. draw_prot_Q8TDX7, encoded by NEK7.
- 64.3388 prot_pool => prot_Q8TE04 in the extracellular. draw_prot_Q8TE04, encoded by PANK1.
- 72.9951 prot_pool => prot_Q8TE77 in the extracellular. draw_prot_Q8TE77, encoded by SSH3.
- 55.2394 prot_pool => prot_Q8TE99 in the extracellular. draw_prot_Q8TE99, encoded by PXYLP1.
- 23.8807 prot_pool => prot_Q8TED1 in the extracellular. draw_prot_Q8TED1, encoded by GPX8.
- 184.852 prot_pool => prot_Q8TEK3 in the extracellular. draw_prot_Q8TEK3, encoded by DOT1L.
- 205.11 prot_pool => prot_Q8TEM1 in the extracellular. draw_prot_Q8TEM1, encoded by NUP210.
- 118.698 prot_pool => prot_Q8TEQ8 in the extracellular. draw_prot_Q8TEQ8, encoded by PIGO.
- 104.333 prot_pool => prot_Q8TET4 in the extracellular. draw_prot_Q8TET4, encoded by GANC.
- 9.0774 prot_pool => prot_Q8TF08 in the extracellular. draw_prot_Q8TF08, encoded by COX7B2.
- 39.0953 prot_pool => prot_Q8WTS1 in the extracellular. draw_prot_Q8WTS1, encoded by ABHD5.
- 40.7203 prot_pool => prot_Q8WTS6 in the extracellular. draw_prot_Q8WTS6, encoded by ENSG00000145391.
- 54.8181 prot_pool => prot_Q8WTX9 in the extracellular. draw_prot_Q8WTX9, encoded by ZDHHC1.
- 45.0966 prot_pool => prot_Q8WUD6 in the extracellular. draw_prot_Q8WUD6, encoded by CHPT1.
- 22.8434 prot_pool => prot_Q8WUK0 in the extracellular. draw_prot_Q8WUK0, encoded by PTPMT1.
- 128.978 prot_pool => prot_Q8WUM0 in the extracellular. draw_prot_Q8WUM0, encoded by NUP133.
- 44.2834 prot_pool => prot_Q8WUS8 in the extracellular. draw_prot_Q8WUS8, encoded by SDR42E1.
- 21.6503 prot_pool => prot_Q8WUY8 in the extracellular. draw_prot_Q8WUY8, encoded by NAT14.
- 53.7894 prot_pool => prot_Q8WVB3 in the extracellular. draw_prot_Q8WVB3, encoded by HEXD.
- 44.8391 prot_pool => prot_Q8WVQ1 in the extracellular. draw_prot_Q8WVQ1, encoded by CANT1.
- 59.3561 prot_pool => prot_Q8WVX9 in the extracellular. draw_prot_Q8WVX9, encoded by FAR1.
- 36.8042 prot_pool => prot_Q8WVY7 in the extracellular. draw_prot_Q8WVY7, encoded by UBLCP1.
- 85.8373 prot_pool => prot_Q8WXE1 in the extracellular. draw_prot_Q8WXE1, encoded by ENSG00000164053.
- 115.51 prot_pool => prot_Q8WYL5 in the extracellular. draw_prot_Q8WYL5, encoded by SSH1.
- 252.496 prot_pool => prot_Q8WYP5 in the extracellular. draw_prot_Q8WYP5, encoded by AHCTF1.
- 32.1547 prot_pool => prot_Q8WZ04 in the extracellular. draw_prot_Q8WZ04, encoded by LRRC51.
- 75.2513 prot_pool => prot_Q8WZA1 in the extracellular. draw_prot_Q8WZA1, encoded by POMGNT1.
- 40.5187 prot_pool => prot_Q92185 in the extracellular. draw_prot_Q92185, encoded by ST8SIA1.
- 26.9736 prot_pool => prot_Q92506 in the extracellular. draw_prot_Q92506, encoded by HSD17B8.
- 65.0558 prot_pool => prot_Q92521 in the extracellular. draw_prot_Q92521, encoded by PIGB.
- 87.8005 prot_pool => prot_Q92523 in the extracellular. draw_prot_Q92523, encoded by CPT1B.
- 33.5822 prot_pool => prot_Q92535 in the extracellular. draw_prot_Q92535, encoded by PIGC.
- 99.3984 prot_pool => prot_Q92539 in the extracellular. draw_prot_Q92539, encoded by LPIN2.
- 50.2352 prot_pool => prot_Q92551 in the extracellular. draw_prot_Q92551, encoded by IP6K1.
- 103.634 prot_pool => prot_Q92562 in the extracellular. draw_prot_Q92562, encoded by FIG4.
- 54.4478 prot_pool => prot_Q92569 in the extracellular. draw_prot_Q92569, encoded by PIK3R3.
- 43.0889 prot_pool => prot_Q92604 in the extracellular. draw_prot_Q92604, encoded by LPGAT1.
- 227.92 prot_pool => prot_Q92621 in the extracellular. draw_prot_Q92621, encoded by NUP205.
- 165.273 prot_pool => prot_Q92626 in the extracellular. draw_prot_Q92626, encoded by PXDN.
- 66.6512 prot_pool => prot_Q92630 in the extracellular. draw_prot_Q92630, encoded by DYRK2.
- 45.2514 prot_pool => prot_Q92643 in the extracellular. draw_prot_Q92643, encoded by PIGK.
- 50.126 prot_pool => prot_Q92685 in the extracellular. draw_prot_Q92685, encoded by ALG3.
- 162.422 prot_pool => prot_Q92729 in the extracellular. draw_prot_Q92729, encoded by PTPRU.
- 34.9786 prot_pool => prot_Q92781 in the extracellular. draw_prot_Q92781, encoded by RDH5.
- 85.2702 prot_pool => prot_Q92800 in the extracellular. draw_prot_Q92800, encoded by EZH1.
- 30.5515 prot_pool => prot_Q92813 in the extracellular. draw_prot_Q92813, encoded by DIO2.
- 63.5657 prot_pool => prot_Q92819 in the extracellular. draw_prot_Q92819, encoded by HAS2.
- 35.9639 prot_pool => prot_Q92820 in the extracellular. draw_prot_Q92820, encoded by GGH.
- 29.7464 prot_pool => prot_Q92871 in the extracellular. draw_prot_Q92871, encoded by PMM1.
- 53.3034 prot_pool => prot_Q92903 in the extracellular. draw_prot_Q92903, encoded by CDS1.
- 48.1268 prot_pool => prot_Q92947 in the extracellular. draw_prot_Q92947, encoded by GCDH.
- 31.4452 prot_pool => prot_Q93015 in the extracellular. draw_prot_Q93015, encoded by NAA80.
- 96.4116 prot_pool => prot_Q93050 in the extracellular. draw_prot_Q93050, encoded by ATP6V0A1.
- 82.2538 prot_pool => prot_Q93063 in the extracellular. draw_prot_Q93063, encoded by EXT2.
- 19.8149 prot_pool => prot_Q93096 in the extracellular. draw_prot_Q93096, encoded by PTP4A1.
- 49.9633 prot_pool => prot_Q93099 in the extracellular. draw_prot_Q93099, encoded by HGD.
- 113.735 prot_pool => prot_Q969F9 in the extracellular. draw_prot_Q969F9, encoded by HPS3.
- 17.6229 prot_pool => prot_Q969G6 in the extracellular. draw_prot_Q969G6, encoded by RFK.
- 23.772 prot_pool => prot_Q969K7 in the extracellular. draw_prot_Q969K7, encoded by TMEM54.
- 65.699 prot_pool => prot_Q969N2 in the extracellular. draw_prot_Q969N2, encoded by PIGT.
- 86.5999 prot_pool => prot_Q969S9 in the extracellular. draw_prot_Q969S9, encoded by GFM2.
- 34.3891 prot_pool => prot_Q969T7 in the extracellular. draw_prot_Q969T7, encoded by NT5C3B.
- 43.6329 prot_pool => prot_Q969W1 in the extracellular. draw_prot_Q969W1, encoded by ZDHHC16.
- 38.0674 prot_pool => prot_Q969X2 in the extracellular. draw_prot_Q969X2, encoded by ST6GALNAC6.
- 26.0743 prot_pool => prot_Q96A05 in the extracellular. draw_prot_Q96A05, encoded by ATP6V1E2.
- 34.6769 prot_pool => prot_Q96AB6 in the extracellular. draw_prot_Q96AB6, encoded by NTAN1.
- 55.3156 prot_pool => prot_Q96AD5 in the extracellular. draw_prot_Q96AD5, encoded by PNPLA2.
- 24.9276 prot_pool => prot_Q96AT9 in the extracellular. draw_prot_Q96AT9, encoded by RPE.
- 57.1075 prot_pool => prot_Q96BR1 in the extracellular. draw_prot_Q96BR1, encoded by SGK3.
- 59.9926 prot_pool => prot_Q96C11 in the extracellular. draw_prot_Q96C11, encoded by FGGY.
- 37.765 prot_pool => prot_Q96C23 in the extracellular. draw_prot_Q96C23, encoded by GALM.
- 33.637 prot_pool => prot_Q96C36 in the extracellular. draw_prot_Q96C36, encoded by PYCR2.
- 142.441 prot_pool => prot_Q96C45 in the extracellular. draw_prot_Q96C45, encoded by ULK4.
- 22.395 prot_pool => prot_Q96CD2 in the extracellular. draw_prot_Q96CD2, encoded by PPCDC.
- 68.1242 prot_pool => prot_Q96CM8 in the extracellular. draw_prot_Q96CM8, encoded by ACSF2.
- 75.2068 prot_pool => prot_Q96DU7 in the extracellular. draw_prot_Q96DU7, encoded by ITPKC.
- 81.6805 prot_pool => prot_Q96EB6 in the extracellular. draw_prot_Q96EB6, encoded by SIRT1.
- 39.6483 prot_pool => prot_Q96EE3 in the extracellular. draw_prot_Q96EE3, encoded by SEH1L.
- 20.7488 prot_pool => prot_Q96EK6 in the extracellular. draw_prot_Q96EK6, encoded by GNPNAT1.
- 36.3816 prot_pool => prot_Q96EU7 in the extracellular. draw_prot_Q96EU7, encoded by C1GALT1C1.
- 27.388 prot_pool => prot_Q96EY8 in the extracellular. draw_prot_Q96EY8, encoded by MMAB.
- 19.1549 prot_pool => prot_Q96F10 in the extracellular. draw_prot_Q96F10, encoded by SAT2.
- 24.1504 prot_pool => prot_Q96F25 in the extracellular. draw_prot_Q96F25, encoded by ALG14.
- 64.3199 prot_pool => prot_Q96FL9 in the extracellular. draw_prot_Q96FL9, encoded by GALNT14.
- 68.2826 prot_pool => prot_Q96G03 in the extracellular. draw_prot_Q96G03, encoded by PGM2.
- 44.8757 prot_pool => prot_Q96G23 in the extracellular. draw_prot_Q96G23, encoded by CERS2.
- 34.674 prot_pool => prot_Q96GA7 in the extracellular. draw_prot_Q96GA7, encoded by SDSL.
- 31.698 prot_pool => prot_Q96GD0 in the extracellular. draw_prot_Q96GD0, encoded by PDXP.
- 39.3103 prot_pool => prot_Q96GD4 in the extracellular. draw_prot_Q96GD4, encoded by AURKB.
- 36.8797 prot_pool => prot_Q96GM1 in the extracellular. draw_prot_Q96GM1, encoded by PLPPR2.
- 92.4788 prot_pool => prot_Q96GP6 in the extracellular. draw_prot_Q96GP6, encoded by SCARF2.
- 30.8127 prot_pool => prot_Q96GR4 in the extracellular. draw_prot_Q96GR4, encoded by ZDHHC12.
- 97.3183 prot_pool => prot_Q96GX5 in the extracellular. draw_prot_Q96GX5, encoded by MASTL.
- 27.125 prot_pool => prot_Q96GX9 in the extracellular. draw_prot_Q96GX9, encoded by APIP.
- 40.489 prot_pool => prot_Q96H96 in the extracellular. draw_prot_Q96H96, encoded by COQ2.
- 127.72 prot_pool => prot_Q96HA1 in the extracellular. draw_prot_Q96HA1, encoded by POM121.
- 23.6794 prot_pool => prot_Q96HA8 in the extracellular. draw_prot_Q96HA8, encoded by NTAQ1.
- 66.7206 prot_pool => prot_Q96HN2 in the extracellular. draw_prot_Q96HN2, encoded by AHCYL2.
- 32.0043 prot_pool => prot_Q96HS1 in the extracellular. draw_prot_Q96HS1, encoded by PGAM5.
- 103.076 prot_pool => prot_Q96HY7 in the extracellular. draw_prot_Q96HY7, encoded by DHTKD1.
- 48.1484 prot_pool => prot_Q96I15 in the extracellular. draw_prot_Q96I15, encoded by SCLY.
- 12.6546 prot_pool => prot_Q96I23 in the extracellular. draw_prot_Q96I23, encoded by PYURF.
- 46.5101 prot_pool => prot_Q96I99 in the extracellular. draw_prot_Q96I99, encoded by SUCLG2.
- 46.2908 prot_pool => prot_Q96IJ6 in the extracellular. draw_prot_Q96IJ6, encoded by GMPPA.
- 39.0012 prot_pool => prot_Q96IV6 in the extracellular. draw_prot_Q96IV6, encoded by FAXDC2.
- 6.45747 prot_pool => prot_Q96IX5 in the extracellular. draw_prot_Q96IX5, encoded by ATP5MK.
- 134.739 prot_pool => prot_Q96J92 in the extracellular. draw_prot_Q96J92, encoded by WNK4.
- 36.0847 prot_pool => prot_Q96KB5 in the extracellular. draw_prot_Q96KB5, encoded by PBK.
- 20.0099 prot_pool => prot_Q96KJ9 in the extracellular. draw_prot_Q96KJ9, encoded by COX4I2.
- 52.8779 prot_pool => prot_Q96KP4 in the extracellular. draw_prot_Q96KP4, encoded by CNDP2.
- 132.37 prot_pool => prot_Q96KQ7 in the extracellular. draw_prot_Q96KQ7, encoded by EHMT2.
- 82.5191 prot_pool => prot_Q96L34 in the extracellular. draw_prot_Q96L34, encoded by MARK4.
- 37.1375 prot_pool => prot_Q96L58 in the extracellular. draw_prot_Q96L58, encoded by B3GALT6.
- 296.65 prot_pool => prot_Q96L73 in the extracellular. draw_prot_Q96L73, encoded by NSD1.
- 30.3744 prot_pool => prot_Q96MI6 in the extracellular. draw_prot_Q96MI6, encoded by PPM1M.
- 52.7646 prot_pool => prot_Q96N66 in the extracellular. draw_prot_Q96N66, encoded by MBOAT7.
- 43.8303 prot_pool => prot_Q96PD7 in the extracellular. draw_prot_Q96PD7, encoded by DGAT2.
- 109.955 prot_pool => prot_Q96PE3 in the extracellular. draw_prot_Q96PE3, encoded by INPP4A.
- 18.7487 prot_pool => prot_Q96PE7 in the extracellular. draw_prot_Q96PE7, encoded by MCEE.
- 30.1017 prot_pool => prot_Q96PN8 in the extracellular. draw_prot_Q96PN8, encoded by TSSK3.
- 142.827 prot_pool => prot_Q96PY6 in the extracellular. draw_prot_Q96PY6, encoded by NEK1.
- 153.66 prot_pool => prot_Q96Q04 in the extracellular. draw_prot_Q96Q04, encoded by LMTK3.
- 50.127 prot_pool => prot_Q96Q11 in the extracellular. draw_prot_Q96Q11, encoded by TRNT1.
- 410.497 prot_pool => prot_Q96Q15 in the extracellular. draw_prot_Q96Q15, encoded by SMG1.
- 49.0226 prot_pool => prot_Q96Q40 in the extracellular. draw_prot_Q96Q40, encoded by CDK15.
- 142.928 prot_pool => prot_Q96RG2 in the extracellular. draw_prot_Q96RG2, encoded by PASK.
- 83.4707 prot_pool => prot_Q96RP9 in the extracellular. draw_prot_Q96RP9, encoded by GFM1.
- 80.4723 prot_pool => prot_Q96RQ3 in the extracellular. draw_prot_Q96RQ3, encoded by MCCC1.
- 64.7455 prot_pool => prot_Q96RR4 in the extracellular. draw_prot_Q96RR4, encoded by CAMKK2.
- 39.5775 prot_pool => prot_Q96RU7 in the extracellular. draw_prot_Q96RU7, encoded by TRIB3.
- 118.681 prot_pool => prot_Q96S38 in the extracellular. draw_prot_Q96S38, encoded by RPS6KC1.
- 28.1602 prot_pool => prot_Q96S44 in the extracellular. draw_prot_Q96S44, encoded by TP53RK.
- 61.6558 prot_pool => prot_Q96S52 in the extracellular. draw_prot_Q96S52, encoded by PIGS.
- 63.6391 prot_pool => prot_Q96S53 in the extracellular. draw_prot_Q96S53, encoded by TESK2.
- 74.3239 prot_pool => prot_Q96SB4 in the extracellular. draw_prot_Q96SB4, encoded by SRPK1.
- 20.9958 prot_pool => prot_Q96SL4 in the extracellular. draw_prot_Q96SL4, encoded by GPX7.
- 55.8162 prot_pool => prot_Q96SQ9 in the extracellular. draw_prot_Q96SQ9, encoded by CYP2S1.
- 29.7508 prot_pool => prot_Q96SZ5 in the extracellular. draw_prot_Q96SZ5, encoded by ADO.
- 81.8933 prot_pool => prot_Q96T68 in the extracellular. draw_prot_Q96T68, encoded by SETDB2.
- 66.8958 prot_pool => prot_Q99259 in the extracellular. draw_prot_Q99259, encoded by GAD1.
- 76.8263 prot_pool => prot_Q99424 in the extracellular. draw_prot_Q99424, encoded by ACOX2.
- 27.3252 prot_pool => prot_Q99426 in the extracellular. draw_prot_Q99426, encoded by TBCB.
- 21.4061 prot_pool => prot_Q99437 in the extracellular. draw_prot_Q99437, encoded by ATP6V0B.
- 43.835 prot_pool => prot_Q99447 in the extracellular. draw_prot_Q99447, encoded by PCYT2.
- 44.035 prot_pool => prot_Q99487 in the extracellular. draw_prot_Q99487, encoded by PAFAH2.
- 62.6623 prot_pool => prot_Q99504 in the extracellular. draw_prot_Q99504, encoded by EYA3.
- 45.467 prot_pool => prot_Q99519 in the extracellular. draw_prot_Q99519, encoded by NEU1.
- 49.4107 prot_pool => prot_Q99538 in the extracellular. draw_prot_Q99538, encoded by LGMN.
- 48.0749 prot_pool => prot_Q99541 in the extracellular. draw_prot_Q99541, encoded by PLIN2.
- 104.041 prot_pool => prot_Q99558 in the extracellular. draw_prot_Q99558, encoded by MAP3K14.
- 83.5412 prot_pool => prot_Q99567 in the extracellular. draw_prot_Q99567, encoded by NUP88.
- 153.102 prot_pool => prot_Q99570 in the extracellular. draw_prot_Q99570, encoded by PIK3R4.
- 42.5471 prot_pool => prot_Q99638 in the extracellular. draw_prot_Q99638, encoded by RAD9A.
- 54.5212 prot_pool => prot_Q99640 in the extracellular. draw_prot_Q99640, encoded by PKMYT1.
- 18.6101 prot_pool => prot_Q99643 in the extracellular. draw_prot_Q99643, encoded by SDHC.
- 154.535 prot_pool => prot_Q99683 in the extracellular. draw_prot_Q99683, encoded by MAP3K5.
- 33.2612 prot_pool => prot_Q99685 in the extracellular. draw_prot_Q99685, encoded by MGLL.
- 140.526 prot_pool => prot_Q99707 in the extracellular. draw_prot_Q99707, encoded by MTR.
- 26.9229 prot_pool => prot_Q99714 in the extracellular. draw_prot_Q99714, encoded by HSD17B10.
- 16.6204 prot_pool => prot_Q99735 in the extracellular. draw_prot_Q99735, encoded by MGST2.
- 91.7902 prot_pool => prot_Q99743 in the extracellular. draw_prot_Q99743, encoded by NPAS2.
- 62.6328 prot_pool => prot_Q99755 in the extracellular. draw_prot_Q99755, encoded by PIP5K1A.
- 18.3831 prot_pool => prot_Q99757 in the extracellular. draw_prot_Q99757, encoded by TXN2.
- 70.8973 prot_pool => prot_Q99759 in the extracellular. draw_prot_Q99759, encoded by MAP3K3.
- 85.4246 prot_pool => prot_Q99798 in the extracellular. draw_prot_Q99798, encoded by ACO2.
- 24.2769 prot_pool => prot_Q99807 in the extracellular. draw_prot_Q99807, encoded by COQ7.
- 31.7163 prot_pool => prot_Q99943 in the extracellular. draw_prot_Q99943, encoded by AGPAT1.
- 50.4821 prot_pool => prot_Q99952 in the extracellular. draw_prot_Q99952, encoded by PTPN18.
- 45.4755 prot_pool => prot_Q99986 in the extracellular. draw_prot_Q99986, encoded by VRK1.
- 48.7638 prot_pool => prot_Q99999 in the extracellular. draw_prot_Q99999, encoded by GAL3ST1.
- 35.5048 prot_pool => prot_Q9BQ69 in the extracellular. draw_prot_Q9BQ69, encoded by MACROD1.
- 148.853 prot_pool => prot_Q9BQG0 in the extracellular. draw_prot_Q9BQG0, encoded by MYBBP1A.
- 52.0753 prot_pool => prot_Q9BQG2 in the extracellular. draw_prot_Q9BQG2, encoded by NUDT12.
- 71.1057 prot_pool => prot_Q9BQI3 in the extracellular. draw_prot_Q9BQI3, encoded by EIF2AK1.
- 93.6136 prot_pool => prot_Q9BQK8 in the extracellular. draw_prot_Q9BQK8, encoded by LPIN3.